One subsystem of HealthyGEM (ssbio/Alveolar-Macrophage), a genome-scale metabolic model of Homo sapiens: 31 reactions and 64 genes.

1. ethanol:NAD+ oxidoreductase, EC 1.1.1.1, 1.1.1.71
   ethanol + NAD+ -> acetaldehyde + H+ + NADH  (cytosol)
   Genes: ADH6 or ADH1A or ADH7 or ADH1B or ADH5 or ADH1C
   Evidence: PMID 10868354, 12491384, 12818203, 14674758, 15289102, 15299346, 15327949, 15682493, 15713978

2. Acetaldehyde:NADP+ oxidoreductase, EC 1.2.1.5
   acetaldehyde + H2O + NADP+ -> acetate + 2 H+ + NADPH  (cytosol)
   Genes: ALDH3B1 or ALDH3A1 or ALDH3B2 or ALDH1A3
   Evidence: PMID 16411662, 2060039, 7779080, 8155713, 8605195, 9228057

3. Ethanol:NADP+ oxidoreductase, EC 1.1.1.2
   ethanol + NADP+ -> acetaldehyde + H+ + NADPH  (cytosol)
   Genes: AKR1A1

4. (S)-Lactate:NAD+ oxidoreductase, EC 1.1.1.27
   H+ + NADH + pyruvate <-> L-lactate + NAD+  (peroxisome)
   Genes: LDHB or LDHA
   Evidence: PMID 12042361, 17045662, 7449128, 9927705, 25247702

5. Acetaldehyde:NAD+ oxidoreductase, EC 1.2.1.3
   acetaldehyde + H2O + NAD+ -> acetate + 2 H+ + NADH  (mitochondria)
   Genes: ALDH3A2 or ALDH2 or ALDH1B1 or ALDH9A1 or ALDH7A1

6. Acetate:CoA ligase (AMP-forming), EC 6.2.1.1
   acetate + ATP + CoA -> acetyl-CoA + AMP + PPi  (mitochondria)
   Genes: ACSS3
   Evidence: PMID 10843999, 11150295, 2884217, 4737256, 5995

7. 2-phospho-D-glycerate hydro-lyase (phosphoenolpyruvate-forming), EC 4.2.1.11
   2-phospho-D-glycerate <-> H2O + PEP  (cytosol)
   Genes: ENO1 or ENO3 or ENO2
   Evidence: PMID 3536714, 7357031

8. ATP:pyruvate 2-O-phosphotransferase, EC 2.7.1.40
   ADP + H+ + PEP -> ATP + pyruvate  (cytosol)
   Genes: PKM or PKLR
   Evidence: PMID 1009117, 7154942

9. (S)-Lactate:NAD+ oxidoreductase, EC 1.1.1.27
   H+ + NADH + pyruvate <-> L-lactate + NAD+  (cytosol)
   Genes: LDHB or LDHA or LDHC or LDHAL6B
   Evidence: PMID 12042361, 17045662, 7449128, 9927705

10. D-phosphoglycerate 2,3-phosphomutase, EC 5.4.2.11
   2-phospho-D-glycerate <-> 3-phospho-D-glycerate  (cytosol)
   Genes: PGAM2 or PGAM1 or BPGM
   Evidence: PMID 2840859, 6322090, 9688259

11. ATP:3-phospho-D-glycerate 1-phosphotransferase, EC 2.7.2.3
   1,3-bisphospho-D-glycerate + ADP <-> 3-phospho-D-glycerate + ATP  (cytosol)
   Genes: CRISP3 or PGK1 or PGK2
   Evidence: PMID 367367, 4203909

12. 3-Phospho-D-glyceroyl phosphate phosphohydrolase, EC 3.6.1.7
   1,3-bisphospho-D-glycerate + H2O -> 3-phospho-D-glycerate + H+ + Pi  (cytosol)
   Genes: ACYP1 or ACYP2

13. 3-phospho-D-glycerate 1,2-phosphomutase, EC 5.4.2.1, 5.4.2.4
   1,3-bisphospho-D-glycerate -> 2,3-bisphospho-D-glycerate + H+  (cytosol)
   Genes: PGAM2 or PGAM1 or BPGM

14. 2,3-bisphospho-D-glycerate 2-phosphohydrolase, EC 3.1.3.13
   2,3-bisphospho-D-glycerate + H2O -> 3-phospho-D-glycerate + Pi  (cytosol)
   Genes: ACYP1 or ACYP2

15. D-glyceraldehyde-3-phosphate:NAD+ oxidoreductase (phosphorylating), EC 1.2.1.12
   1,3-bisphospho-D-glycerate + H+ + NADH <-> D-glyceraldehyde 3-phosphate + NAD+ + Pi  (cytosol)
   Genes: GAPDHS or GAPDH
   Evidence: PMID 12027953, 14993695, 3370218, 7144574

16. D-fructose-1,6-bisphosphate D-glyceraldehyde-3-phosphate-lyase (glycerone-phosphate-forming), EC 4.1.2.13
   DHAP + D-glyceraldehyde 3-phosphate <-> fructose-1,6-bisphosphate  (cytosol)
   Genes: ALDOC or ALDOB or ALDOA
   Evidence: PMID 10641038, 10797566, 12417303, 12676688, 1392515, 2752067

17. D-Fructose-1,6-bisphosphate 1-phosphohydrolase, EC 3.1.3.11
   fructose-1,6-bisphosphate + H2O -> fructose-6-phosphate + Pi  (cytosol)
   Genes: FBP2 or FBP1
   Evidence: PMID 15295071, 214743, 3032541

18. ATP:D-fructose-6-phosphate 1-phosphotransferase, EC 2.7.1.11
   ATP + fructose-6-phosphate -> ADP + fructose-1,6-bisphosphate + H+  (cytosol)
   Genes: PFKP or PFKL or PFKM
   Evidence: PMID 12049998, 5667967

19. UTP:D-fructose-6-phosphate 1-phosphotransferase, EC 2.7.1.11
   fructose-6-phosphate + UTP -> fructose-1,6-bisphosphate + H+ + UDP  (cytosol)
   Genes: PFKP or PFKL or PFKM
   Evidence: PMID 11945275, 4276999

20. D-glucose-6-phosphate aldose-ketose-isomerase, EC 5.3.1.9
   fructose-6-phosphate <-> glucose-6-phosphate  (cytosol)
   Genes: GPI
   Evidence: PMID 2272676, 2843500

21. alpha-D-glucose 1,6-phosphomutase, EC 5.4.2.2, 5.4.2.5, 5.4.2.6, 5.2.2.2
   glucose-1-phosphate <-> glucose-6-phosphate  (cytosol)
   Genes: PGM1
   Evidence: PMID 600270

22. D-glyceraldehyde-3-phosphate aldose-ketose-isomerase, EC 5.3.1.1
   DHAP <-> D-glyceraldehyde 3-phosphate  (cytosol)
   Genes: TPI1
   Evidence: PMID 1168838, 15262334, 15522269, 1959537, 2339591

23. ATP:D-glucose 6-phosphotransferase, EC 2.7.1.1, 2.7.1.2, 2.7.1.147
   ATP + glucose -> ADP + glucose-6-phosphate + H+  (cytosol)
   Genes: GCK or HKDC1 or HK1 or HK2 or HK3
   Evidence: PMID 16906315, 7061426, 7150652, 8717435

24. D-Glucose-6-phosphate phosphohydrolase, EC 3.1.3.9
   glucose-6-phosphate + H2O -> glucose + Pi  (endoplasmic reticulum)
   Genes: G6PC1 or G6PC3 or G6PC2
   Evidence: PMID 12101013, 12485600, 1662952, 6291517, 6321405, 6935637

25. ADP:D-glucose 6-phosphotransferase, EC 2.7.1.147
   ADP + glucose -> AMP + glucose-6-phosphate + H+  (cytosol)
   Genes: ADPGK

26. MAR08360, EC 1.11.1.6
   ethanol + H2O2 -> acetaldehyde + 2 H2O  (peroxisome)
   Genes: CAT

27. MAR08757
   ethanol + H+ + NADPH + O2 -> acetaldehyde + 2 H2O + NADP+  (cytosol)
   Genes: CYP2E1

28. Glycerol-3-Phosphate Dehydrogenase (FAD), Mitochondrial, EC 1.1.5.3, 1.1.99.5
   FAD [mitochondria] + sn-glycerol-3-phosphate [cytosol] -> DHAP [cytosol] + FADH2 [mitochondria]
   Genes: GPD2
   Evidence: PMID 11955283, 2115809, 2923620, 3338458, 340460, 8401296, 8549872, 8579375, 9171333, 9244403, 9559543, 11385633

29. sedoheptulose 1,7-bisphosphate D-glyceraldehyde-3-phosphate-lyase, EC 4.1.2.13
   DHAP + erythrose-4-phosphate -> sedoheptulose-1,7-bisphosphate  (cytosol)
   Genes: ALDOC or ALDOB
   Evidence: PMID 10214945, 2198022, 4052378, 4084320, 6952783

30. MAR20069
   2-(alpha-hydroxyethyl)thiamine-diphosphate + lipoamide -> S-acetyldihydrolipoamide + thiamin-PP  (mitochondria)
   Genes: (PDHA1 and PDHB and DLAT) or (PDHA2 and PDHB and DLAT)

31. acetyl-CoA:enzyme N6-(dihydrolipoyl)lysine S-acetyltransferase, EC 2.3.1.12
   CoA + S-acetyldihydrolipoamide -> acetyl-CoA + dihydrolipoamide  (mitochondria)
   Genes: PDHX and DLAT
   Evidence: PMID 12108679, 14741190

Subsystem: Glycolysis / Gluconeogenesis